One subsystem of AGORA2 Providencia alcalifaciens RIMD 1656011, a genome-scale metabolic model of Providencia alcalifaciens RIMD 1656011, version 2.01: 4 reactions and 3 genes.
Reactions are grouped by the subsystem they have in other AGORA2 strains.

1. D-Fructose 1-Phosphate D-Glyceraldehyde-3-Phosphate-Lyase, EC 4.1.2.13
   D-Fructose 1-phosphate <=> Dihydroxyacetone phosphate + D-Glyceraldehyde  (cytoplasm)
   Genes: HMPREF1565_RS08440

2. Hexokinase (D-Mannose:ATP), EC 2.7.1.1, 2.7.1.7
   ATP + D-Mannose => ADP + H+ + D-Mannose 6-phosphate  (cytoplasm)

3. Mannose-6-Phosphate Isomerase, EC 5.3.1.8
   D-Mannose 6-phosphate <=> D-Fructose 6-phosphate  (cytoplasm)
   Genes: HMPREF1565_RS14350

4. Hexokinase (D-Fructose:ATP), EC 2.7.1.1, 2.7.1.4
   ATP + D-Fructose => ADP + D-Fructose 6-phosphate + H+  (cytoplasm)
   Genes: HMPREF1565_RS17185

Subsystem: Fructose and mannose metabolism